Metabolic pathways - Cobetia sp. AM6 (part 9 of 9)
KEGG pathway cobe01100
Organism: Cobetia sp. AM6 (Prokaryotes > Bacteria > other Gammaproteobacteria > Cobetia)
Projected from a reference pathway through KEGG orthologs, so not all of it need apply to this organism.

Further reactions
- L-Asparagine <=> L-Aspartate. L-Asparagine + H2O <=> L-Aspartate + Ammonia (R00485, EC 3.5.1.1). Catalysed by L-asparaginase: ansA (CLAM6_09380), ansZ (CLAM6_15960).
- ITP <=> IMP. ITP + H2O <=> IMP + Diphosphate (R00720, EC 3.6.1.66). Catalysed by XTP/dITP diphosphohydrolase: rdgB; nucleoside triphosphate diphosphatase: CLAM6_09360.
- ITP <=> IDP. ATP + IDP <=> ADP + ITP (R00722, EC 2.7.4.6). Catalysed by nucleoside-diphosphate kinase: ndk.
- Ethanol <=> Acetaldehyde. Ethanol + NADP+ <=> Acetaldehyde + NADPH + H+ (R00746, EC 1.1.1.2). Catalysed by alcohol dehydrogenase (NADP+): CLAM6_19680.
- Ethanol <=> Acetaldehyde. Ethanol + NAD+ <=> Acetaldehyde + NADH + H+ (R00754, EC 1.1.1.1). Catalysed by S-(hydroxymethyl)glutathione dehydrogenase / alcohol dehydrogenase: CLAM6_04300; alcohol dehydrogenase, propanol-preferring: adhA.
- Mannitol <=> D-Fructose. Mannitol + NAD+ <=> D-Fructose + NADH + H+ (R00868, EC 1.1.1.67). Catalysed by mannitol 2-dehydrogenase: CLAM6_13260.
- D-Sorbitol <=> D-Fructose. D-Sorbitol + NAD+ <=> D-Fructose + NADH + H+ (R00875, EC 1.1.1.-). Catalysed by galactitol 2-dehydrogenase / sorbitol dehydrogenase: CLAM6_11490.
- D-Ribose <=> D-Ribose 5-phosphate. ATP + D-Ribose <=> ADP + D-Ribose 5-phosphate (R01051, EC 2.7.1.15). Catalysed by ribokinase: rbsK (CLAM6_16790).
- ADP-ribose <=> D-Ribose 5-phosphate. ADP-ribose + H2O <=> AMP + D-Ribose 5-phosphate (R01054, EC 3.6.1.13, 3.6.1.-). Catalysed by ADP-ribose diphosphatase: aspP (CLAM6_10390); ADP compounds hydrolase: CLAM6_26180.
- O-Acetyl-L-homoserine <=> L-Homocysteine. O-Acetyl-L-homoserine + Hydrogen sulfide <=> L-Homocysteine + Acetate (R01287, EC 2.5.1.49). Catalysed by O-acetylhomoserine (thiol)-lyase: metY.
- 2-Oxosuccinamate <=> Oxaloacetate. 2-Oxosuccinamate + H2O <=> Oxaloacetate + Ammonia (R00348, EC 3.5.1.3). Catalysed by omega-amidase: CLAM6_12310.
- Acyl-[acyl-carrier protein] <=> trans-2,3-Dehydroacyl-[acyl-carrier protein]. Acyl-[acyl-carrier protein] + NADP+ <=> trans-2,3-Dehydroacyl-[acyl-carrier protein] + NADPH + H+ (R01404, EC 1.3.1.10). Catalysed by enoyl-[acyl-carrier protein] reductase I: CLAM6_20120.
- 5-Methylcytosine <=> Thymine. 5-Methylcytosine + H2O <=> Thymine + Ammonia (R01411, EC 3.5.4.1). Catalysed by cytosine/creatinine deaminase: cdd.
- Cob(I)alamin <=> Cobamide coenzyme. ATP + Cob(I)alamin <=> Triphosphate + Cobamide coenzyme (R01492, EC 2.5.1.17). Catalysed by cob(I)alamin adenosyltransferase: CLAM6_07770.
- Deoxycytidine <=> dCMP. dCMP + H2O <=> Deoxycytidine + Orthophosphate (R01664, EC 3.1.3.5). Catalysed by 5'/3'-nucleotidase: surE; 5'-nucleotidase / UDP-sugar diphosphatase: nutA.
- Pyridoxal <=> Pyridoxamine. Pyridoxamine + H2O + Oxygen <=> Pyridoxal + Ammonia + Hydrogen peroxide (R01710, EC 1.4.3.5). Catalysed by pyridoxamine 5'-phosphate oxidase: pdxH.
- Pyridoxal <=> Pyridoxine. Pyridoxine + Oxygen <=> Pyridoxal + Hydrogen peroxide (R01711, EC 1.4.3.5). Catalysed by pyridoxamine 5'-phosphate oxidase: pdxH.
- (R)-S-Lactoylglutathione <=> (R)-Lactate. (R)-S-Lactoylglutathione + H2O <=> Glutathione + (R)-Lactate (R01736, EC 3.1.2.6). Catalysed by hydroxyacylglutathione hydrolase: gloB (CLAM6_15670).
- O-Acetyl-L-homoserine <=> L-Homoserine. Acetyl-CoA + L-Homoserine <=> CoA + O-Acetyl-L-homoserine (R01776, EC 2.3.1.31). Catalysed by homoserine O-acetyltransferase/O-succinyltransferase: metX.
- O-Acetyl-L-homoserine <=> L-Homocysteine. O-Acetyl-L-homoserine + Thiosulfate + Thioredoxin + H+ <=> L-Homocysteine + Sulfite + Thioredoxin disulfide + Acetate (R02026). Catalysed by O-acetylhomoserine (thiol)-lyase: metY.
- Imidazole-4-acetaldehyde <=> Imidazole-4-acetate. Imidazole-4-acetaldehyde + NAD+ + H2O <=> Imidazole-4-acetate + NADH + H+ (R04065, EC 1.2.1.3). Catalysed by aldehyde dehydrogenase (NAD+): CLAM6_20610.
- N-Methylhistamine <=> Methylimidazole acetaldehyde. N-Methylhistamine + H2O + Oxygen <=> Methylimidazole acetaldehyde + Ammonia + Hydrogen peroxide (R04674, EC 1.4.3.4). Catalysed by monoamine oxidase: CLAM6_18600.
- Arachidonate <=> Phosphatidylcholine. Phosphatidylcholine + H2O <=> 1-Acyl-sn-glycero-3-phosphocholine + Arachidonate (R01317, EC 3.1.1.4). Catalysed by phospholipase A1/A2: CLAM6_28170.
- Nicotinamide-beta-riboside <=> Nicotinamide D-ribonucleotide. Nicotinamide D-ribonucleotide + H2O <=> Nicotinamide-beta-riboside + Orthophosphate (R02323, EC 3.1.3.5). Catalysed by 5'/3'-nucleotidase: surE; 5'-nucleotidase / UDP-sugar diphosphatase: nutA.
- Nicotinamide D-ribonucleotide <=> NAD+. NAD+ + H2O <=> AMP + Nicotinamide D-ribonucleotide (R00103, EC 3.6.1.22, 3.6.1.9). Catalysed by NAD+ diphosphatase: nudC; nucleoside triphosphate diphosphatase: CLAM6_09360.
- Nicotinamide D-ribonucleotide <=> NAD+. ATP + Nicotinamide D-ribonucleotide <=> Diphosphate + NAD+ (R00137, EC 2.7.7.1, 2.7.7.18). Catalysed by nicotinate-nucleotide adenylyltransferase: CLAM6_08260; bifunctional NMN adenylyltransferase/nudix hydrolase: CLAM6_16770.
- Nicotinamide D-ribonucleotide <=> Nicotinate D-ribonucleotide. Nicotinamide D-ribonucleotide + H2O <=> Nicotinate D-ribonucleotide + Ammonia (R02322, EC 3.5.1.42). Catalysed by nicotinamide-nucleotide amidase: CLAM6_30980.
- Deoxyuridine <=> dUMP. dUMP + H2O <=> Deoxyuridine + Orthophosphate (R02102, EC 3.1.3.5). Catalysed by 5'/3'-nucleotidase: surE; 5'-nucleotidase / UDP-sugar diphosphatase: nutA.
- (R)-Lactaldehyde <=> Methylglyoxal. (R)-Lactaldehyde + NAD+ <=> Methylglyoxal + NADH + H+ (R02527, EC 1.1.1.79). Catalysed by glyoxylate/hydroxypyruvate reductase: ghrA, CLAM6_28570.
- (R)-S-Lactoylglutathione <=> Methylglyoxal. (R)-S-Lactoylglutathione <=> Glutathione + Methylglyoxal (R02530, EC 4.4.1.5). Catalysed by lactoylglutathione lyase: gloA_1 (CLAM6_02860), gloA_2 (CLAM6_08400).
- 2-Keto-D-gluconic acid <=> 6-Phospho-2-dehydro-D-gluconate. ATP + 2-Keto-D-gluconic acid <=> ADP + 6-Phospho-2-dehydro-D-gluconate (R02658, EC 2.7.1.13). Catalysed by dehydrogluconokinase: CLAM6_20740.
- 6-Phospho-2-dehydro-D-gluconate <=> 6-Phospho-D-gluconate. 6-Phospho-D-gluconate + NAD+ <=> 6-Phospho-2-dehydro-D-gluconate + NADH + H+ (R02032, EC 1.1.1.43). Catalysed by phosphogluconate 2-dehydrogenase: CLAM6_20750.
- 6-Phospho-2-dehydro-D-gluconate <=> 6-Phospho-D-gluconate. 6-Phospho-D-gluconate + NADP+ <=> 6-Phospho-2-dehydro-D-gluconate + NADPH + H+ (R02034, EC 1.1.1.43). Catalysed by phosphogluconate 2-dehydrogenase: CLAM6_20750.
- beta-D-Fructose 6-phosphate <=> alpha-D-Glucose 6-phosphate. alpha-D-Glucose 6-phosphate <=> beta-D-Fructose 6-phosphate (R02740, EC 5.3.1.9). Catalysed by glucose-6-phosphate isomerase: pgi, pgi1.
- 2-Deoxy-D-ribose 5-phosphate <=> Deoxyribose. 2-Deoxy-D-ribose 5-phosphate + ADP <=> Deoxyribose + ATP (R02750, EC 2.7.1.15). Catalysed by ribokinase: rbsK.
- 3-Oxoacyl-[acyl-carrier protein] <=> (3R)-3-Hydroxyacyl-[acyl-carrier protein]. (3R)-3-Hydroxyacyl-[acyl-carrier protein] + NADP+ <=> 3-Oxoacyl-[acyl-carrier protein] + NADPH + H+ (R02767, EC 1.1.1.100). Catalysed by 3-oxoacyl-[acyl-carrier protein] reductase: CLAM6_08410, fabG, CLAM6_20720, speA_2, CLAM6_27520.
- (3R)-3-Hydroxyacyl-[acyl-carrier protein] <=> trans-2,3-Dehydroacyl-[acyl-carrier protein]. (3R)-3-Hydroxyacyl-[acyl-carrier protein] <=> trans-2,3-Dehydroacyl-[acyl-carrier protein] + H2O (R10208, EC 4.2.1.59). Catalysed by 3-hydroxyacyl-[acyl-carrier protein] dehydratase / trans-2-decenoyl-[acyl-carrier protein] isomerase: fabA; 3-hydroxyacyl-[acyl-carrier-protein] dehydratase: fabZ.
- UDP-N-acetylmuramoyl-L-alanine <=> UDP-N-acetylmuramoyl-L-alanyl-D-glutamate. ATP + UDP-N-acetylmuramoyl-L-alanine + D-Glutamate <=> ADP + Orthophosphate + UDP-N-acetylmuramoyl-L-alanyl-D-glutamate (R02783, EC 6.3.2.9). Catalysed by UDP-N-acetylmuramoylalanine--D-glutamate ligase: murD (CLAM6_07280).
- UDP-N-acetylmuramoyl-L-alanyl-gamma-D-glutamyl-L-lysine <=> UDPMurNAc(oyl-L-Ala-D-gamma-Glu-L-Lys-D-Ala-D-Ala). ATP + UDP-N-acetylmuramoyl-L-alanyl-gamma-D-glutamyl-L-lysine + D-Alanyl-D-alanine <=> ADP + Orthophosphate + UDPMurNAc(oyl-L-Ala-D-gamma-Glu-L-Lys-D-Ala-D-Ala) (R04573, EC 6.3.2.10). Catalysed by UDP-N-acetylmuramoyl-tripeptide--D-alanyl-D-alanine ligase: murF.
- UDPMurNAc(oyl-L-Ala-D-gamma-Glu-L-Lys-D-Ala-D-Ala) <=> MurAc(oyl-L-Ala-D-gamma-Glu-L-Lys-D-Ala-D-Ala)-diphospho-undecaprenol. UDPMurNAc(oyl-L-Ala-D-gamma-Glu-L-Lys-D-Ala-D-Ala) + di-trans,poly-cis-Undecaprenyl phosphate <=> UMP + MurAc(oyl-L-Ala-D-gamma-Glu-L-Lys-D-Ala-D-Ala)-diphospho-undecaprenol (R05629, EC 2.7.8.13). Catalysed by phospho-N-acetylmuramoyl-pentapeptide-transferase: mraY.
- MurAc(oyl-L-Ala-D-gamma-Glu-L-Lys-D-Ala-D-Ala)-diphospho-undecaprenol <=> Undecaprenyl-diphospho-N-acetylmuramoyl-(N-acetylglucosamine)-L-alanyl-gamma-D-glutamyl-L-lysyl-D-alanyl-D-alanine. MurAc(oyl-L-Ala-D-gamma-Glu-L-Lys-D-Ala-D-Ala)-diphospho-undecaprenol + UDP-N-acetyl-alpha-D-glucosamine <=> Undecaprenyl-diphospho-N-acetylmuramoyl-(N-acetylglucosamine)-L-alanyl-gamma-D-glutamyl-L-lysyl-D-alanyl-D-alanine + UDP (R05662, EC 2.4.1.227). Catalysed by UDP-N-acetylglucosamine--N-acetylmuramyl-(pentapeptide) pyrophosphoryl-undecaprenol N-acetylglucosamine transferase: murG.
- XTP <=> Xanthosine 5'-phosphate. XTP + H2O <=> Xanthosine 5'-phosphate + Diphosphate (R02720, EC 3.6.1.66). Catalysed by XTP/dITP diphosphohydrolase: rdgB.
- 5-Hydroxyindoleacetaldehyde <=> Serotonin. Serotonin + H2O + Oxygen <=> 5-Hydroxyindoleacetaldehyde + Ammonia + Hydrogen peroxide (R02908, EC 1.4.3.4). Catalysed by monoamine oxidase: CLAM6_18600.
- D-Sorbitol <=> L-Sorbose. D-Sorbitol + FAD <=> FADH2 + L-Sorbose (R02925, EC 1.1.99.21). Catalysed by D-sorbitol/glycerol dehydrogenase (acceptor) large subunit: CLAM6_11490.
- Pantetheine <=> Pantetheine 4'-phosphate. ATP + Pantetheine <=> ADP + Pantetheine 4'-phosphate (R02971, EC 2.7.1.33). Catalysed by type III pantothenate kinase: coaX.
- UDP-N-acetylmuramoyl-L-alanine <=> UDP-N-acetylmuramate. ATP + UDP-N-acetylmuramate + L-Alanine <=> ADP + Orthophosphate + UDP-N-acetylmuramoyl-L-alanine (R03193, EC 6.3.2.8). Catalysed by UDP-N-acetylmuramate--alanine ligase: murC (CLAM6_07310).
- 4-Trimethylammoniobutanal <=> 4-Trimethylammoniobutanoate. 4-Trimethylammoniobutanal + NAD+ + H2O <=> 4-Trimethylammoniobutanoate + NADH + H+ (R03283, EC 1.2.1.3). Catalysed by aldehyde dehydrogenase (NAD+): CLAM6_20610.
- 4-Trimethylammoniobutanoate <=> Carnitine. 4-Trimethylammoniobutanoate + 2-Oxoglutarate + Oxygen <=> Carnitine + Succinate + CO2 (R02397, EC 1.14.11.1). Catalysed by gamma-butyrobetaine dioxygenase: CLAM6_02410, CLAM6_13450, CLAM6_15520, CLAM6_22750, CLAM6_28910.
- 2-Carboxy-2,5-dihydro-5-oxofuran-2-acetate <=> 2-Oxo-2,3-dihydrofuran-5-acetate. 2-Carboxy-2,5-dihydro-5-oxofuran-2-acetate <=> 2-Oxo-2,3-dihydrofuran-5-acetate + CO2 (R03470, EC 4.1.1.44). Catalysed by 4-carboxymuconolactone decarboxylase: CLAM6_23030.
- 2',3'-Cyclic AMP <=> 3'-AMP. 2',3'-Cyclic AMP + H2O <=> 3'-AMP (R03537, EC 3.1.4.16). Catalysed by 2',3'-cyclic-nucleotide 2'-phosphodiesterase / 3'-nucleotidase: cpdB (CLAM6_15100).
- 3'-AMP <=> Adenosine. 3'-AMP + H2O <=> Adenosine + Orthophosphate (R01562, EC 3.1.3.6). Catalysed by 2',3'-cyclic-nucleotide 2'-phosphodiesterase / 3'-nucleotidase: cpdB; 5'/3'-nucleotidase: surE.
- 2',3'-Cyclic UMP <=> 3'-UMP. 2',3'-Cyclic UMP + H2O <=> 3'-UMP (R03538, EC 3.1.4.16). Catalysed by 2',3'-cyclic-nucleotide 2'-phosphodiesterase / 3'-nucleotidase: cpdB.
- 3'-UMP <=> Uridine. 3'-UMP + H2O <=> Uridine + Orthophosphate (R01877, EC 3.1.3.6). Catalysed by 2',3'-cyclic-nucleotide 2'-phosphodiesterase / 3'-nucleotidase: cpdB; 5'/3'-nucleotidase: surE.
- Carbamate <=> Carbamoyl phosphate. ATP + Carbamate <=> ADP + Carbamoyl phosphate (R01395, EC 6.3.5.5). Catalysed by carbamoyl-phosphate synthase large subunit: carB; carbamoyl-phosphate synthase small subunit: carA.
- L-Selenocysteine <=> L-Alanine + Hydrogen selenide. L-Selenocysteine + Reduced acceptor <=> Hydrogen selenide + L-Alanine + Acceptor (R03599, EC 4.4.1.16). Catalysed by cysteine desulfurase / selenocysteine lyase: CLAM6_10790.
- Hydrogen selenide <=> Selenophosphoric acid. ATP + Hydrogen selenide + H2O <=> AMP + Selenophosphoric acid + Orthophosphate (R03595, EC 2.7.9.3). Catalysed by selenide, water dikinase: CLAM6_16270.
- Linoleate <=> Phosphatidylcholine. Phosphatidylcholine + H2O <=> 1-Acyl-sn-glycero-3-phosphocholine + Linoleate (R07064, EC 3.1.1.4). Catalysed by phospholipase A1/A2: CLAM6_28170.
- Glutaminyl-tRNA <=> L-Glutamine. ATP + L-Glutamine + tRNA(Gln) <=> AMP + Diphosphate + Glutaminyl-tRNA (R03652, EC 6.1.1.18). Catalysed by glutaminyl-tRNA synthetase: glnS (CLAM6_25010).
- Aminoacetone <=> Methylglyoxal. Aminoacetone + H2O + Oxygen <=> Methylglyoxal + Ammonia + Hydrogen peroxide (R02529, EC 1.4.3.4). Catalysed by monoamine oxidase: CLAM6_18600.
- Phylloquinone <=> Phylloquinol. Phylloquinone + NADH + H+ <=> Phylloquinol + NAD+ (R03816, EC 1.6.5.2). Catalysed by NAD(P)H dehydrogenase (quinone): wrbA.
- Glutaminyl-tRNA <=> L-Glutamyl-tRNA(Gln). Glutaminyl-tRNA + L-Glutamate + Orthophosphate + ADP <=> L-Glutamyl-tRNA(Gln) + L-Glutamine + ATP + H2O (R03905, EC 6.3.5.7). Catalysed by aspartyl-tRNA(Asn)/glutamyl-tRNA(Gln) amidotransferase subunit A: gatA (CLAM6_06720), CLAM6_13510, CLAM6_14020, CLAM6_14660; aspartyl-tRNA(Asn)/glutamyl-tRNA(Gln) amidotransferase subunit B: gatB (CLAM6_06710); aspartyl-tRNA(Asn)/glutamyl-tRNA(Gln) amidotransferase subunit C: gatC (CLAM6_06730).
- 2',3'-Cyclic CMP <=> 3'-CMP. 2',3'-Cyclic CMP + H2O <=> 3'-CMP (R03929, EC 3.1.4.16). Catalysed by 2',3'-cyclic-nucleotide 2'-phosphodiesterase / 3'-nucleotidase: cpdB.
- 3'-CMP <=> Cytidine. 3'-CMP + H2O <=> Cytidine + Orthophosphate (R02370, EC 3.1.3.6). Catalysed by 2',3'-cyclic-nucleotide 2'-phosphodiesterase / 3'-nucleotidase: cpdB; 5'/3'-nucleotidase: surE.
- 3-Hydroxyisovaleryl-CoA <=> 3-Methylcrotonyl-CoA. 3-Hydroxyisovaleryl-CoA <=> 3-Methylcrotonyl-CoA + H2O (R04137, EC 4.2.1.17). Catalysed by 3-hydroxyacyl-CoA dehydrogenase / enoyl-CoA hydratase / 3-hydroxybutyryl-CoA epimerase / enoyl-CoA isomerase: fadB.
- 2-Aminoethylphosphonate <=> Phosphonoacetaldehyde. 2-Aminoethylphosphonate + Pyruvate <=> Phosphonoacetaldehyde + L-Alanine (R04152, EC 2.6.1.37). Catalysed by 2-aminoethylphosphonate-pyruvate transaminase: phnW (CLAM6_13230).
- alpha-D-Galactosyl-(1->4)-beta-D-galactosyl-(1->4)-beta-D-glucosyl-(1<->1)-ceramide <=> Lactosylceramide. alpha-D-Galactosyl-(1->4)-beta-D-galactosyl-(1->4)-beta-D-glucosyl-(1<->1)-ceramide + H2O <=> D-Galactose + Lactosylceramide (R03618, EC 3.2.1.22). Catalysed by alpha-galactosidase: CLAM6_17730.
- (2S,3S)-3-Hydroxy-2-methylbutanoyl-CoA <=> 2-Methylacetoacetyl-CoA. (2S,3S)-3-Hydroxy-2-methylbutanoyl-CoA + NAD+ <=> 2-Methylacetoacetyl-CoA + NADH + H+ (R04203, EC 1.1.1.35). Catalysed by 3-hydroxyacyl-CoA dehydrogenase / enoyl-CoA hydratase / 3-hydroxybutyryl-CoA epimerase / enoyl-CoA isomerase: fadB.
- (2S,3S)-3-Hydroxy-2-methylbutanoyl-CoA <=> 2-Methylbut-2-enoyl-CoA. (2S,3S)-3-Hydroxy-2-methylbutanoyl-CoA <=> 2-Methylbut-2-enoyl-CoA + H2O (R04204, EC 4.2.1.17). Catalysed by 3-hydroxyacyl-CoA dehydrogenase / enoyl-CoA hydratase / 3-hydroxybutyryl-CoA epimerase / enoyl-CoA isomerase: fadB.
- 4-Hydroxyphenylethanol <=> 4-Hydroxyphenylacetaldehyde. 4-Hydroxyphenylethanol + NAD+ <=> 4-Hydroxyphenylacetaldehyde + NADH + H+ (R04304, EC 1.1.1.90). Catalysed by aryl-alcohol dehydrogenase: CLAM6_22870.
- 5-Hydroxyindoleacetaldehyde <=> 5-Hydroxyindoleacetate. 5-Hydroxyindoleacetaldehyde + NAD+ + H2O <=> 5-Hydroxyindoleacetate + H+ + NADH (R04903, EC 1.2.1.3). Catalysed by aldehyde dehydrogenase (NAD+): CLAM6_20610.
- 5-Hydroxykynurenamine <=> 4,6-Dihydroxyquinoline. 5-Hydroxykynurenamine + H2O + Oxygen <=> 4,6-Dihydroxyquinoline + Ammonia + Hydrogen peroxide + H2O (R04908, EC 1.4.3.4). Catalysed by monoamine oxidase: CLAM6_18600.
- L-Selenocystathionine <=> Selenohomocysteine. L-Selenocystathionine + H2O <=> Selenohomocysteine + Ammonia + Pyruvate (R04941, EC 4.4.1.13). Catalysed by cysteine-S-conjugate beta-lyase: CLAM6_32400.
- Selenohomocysteine <=> L-Selenomethionine. Selenohomocysteine + 5-Methyltetrahydropteroyltri-L-glutamate <=> L-Selenomethionine + Tetrahydropteroyltri-L-glutamate (R09365, EC 2.1.1.13, 2.1.1.14). Catalysed by 5-methyltetrahydrofolate--homocysteine methyltransferase: metH; 5-methyltetrahydropteroyltriglutamate--homocysteine methyltransferase: metE.
- L-Selenomethionine <=> Selenomethionyl-tRNA(Met). ATP + L-Selenomethionine + tRNA(Met) <=> AMP + Diphosphate + Selenomethionyl-tRNA(Met) (R04773, EC 6.1.1.10). Catalysed by methionyl-tRNA synthetase: metG (CLAM6_23630).
- 2',3'-Cyclic GMP <=> Guanosine 3'-phosphate. 2',3'-Cyclic GMP + H2O <=> Guanosine 3'-phosphate (R05135, EC 3.1.4.16). Catalysed by 2',3'-cyclic-nucleotide 2'-phosphodiesterase / 3'-nucleotidase: cpdB.
- Guanosine 3'-phosphate <=> Guanosine. Guanosine 3'-phosphate + H2O <=> Guanosine + Orthophosphate (R02148, EC 3.1.3.6). Catalysed by 2',3'-cyclic-nucleotide 2'-phosphodiesterase / 3'-nucleotidase: cpdB; 5'/3'-nucleotidase: surE.
- trans-3-Chloroacrylic acid <=> trans-3-Chloroallyl aldehyde. trans-3-Chloroallyl aldehyde + H2O <=> trans-3-Chloroacrylic acid + 2 H+ (R05237, EC 1.2.1.3). Catalysed by aldehyde dehydrogenase (NAD+): CLAM6_20610.
- trans-3-Chloroallyl aldehyde <=> trans-3-Chloro-2-propene-1-ol. trans-3-Chloro-2-propene-1-ol + NAD+ <=> trans-3-Chloroallyl aldehyde + NADH + H+ (R05233, EC 1.1.1.1). Catalysed by S-(hydroxymethyl)glutathione dehydrogenase / alcohol dehydrogenase: CLAM6_04300; alcohol dehydrogenase, propanol-preferring: adhA.
- cis-3-Chloroacrylic acid <=> cis-3-Chloroallyl aldehyde. cis-3-Chloroallyl aldehyde + H2O <=> cis-3-Chloroacrylic acid + 2 H+ (R05238, EC 1.2.1.3). Catalysed by aldehyde dehydrogenase (NAD+): CLAM6_20610.
- cis-3-Chloroallyl aldehyde <=> cis-3-Chloro-2-propene-1-ol. cis-3-Chloro-2-propene-1-ol + NAD+ <=> cis-3-Chloroallyl aldehyde + NADH + H+ (R05234, EC 1.1.1.1). Catalysed by S-(hydroxymethyl)glutathione dehydrogenase / alcohol dehydrogenase: CLAM6_04300; alcohol dehydrogenase, propanol-preferring: adhA.
- Chloroacetic acid <=> Chloroacetaldehyde. Chloroacetaldehyde + NAD+ + H2O <=> Chloroacetic acid + NADH + H+ (R05286, EC 1.2.1.3). Catalysed by aldehyde dehydrogenase (NAD+): CLAM6_20610.
- Chloroacetic acid <=> Glycolate. Chloroacetic acid + H2O <=> Glycolate + Hydrochloric acid (R05287, EC 3.8.1.2). Catalysed by 2-haloacid dehalogenase: chd1 (CLAM6_11010), dehII (CLAM6_22830).
- L-Allothreonine <=> Glycine. L-Allothreonine <=> Glycine + Acetaldehyde (R06171, EC 4.1.2.48). Catalysed by threonine aldolase: CLAM6_03190.
- 1-(1-Alkenyl)-sn-glycero-3-phosphoethanolamine <=> O-1-Alk-1-enyl-2-acyl-sn-glycero-3-phosphoethanolamine. O-1-Alk-1-enyl-2-acyl-sn-glycero-3-phosphoethanolamine + H2O <=> 1-(1-Alkenyl)-sn-glycero-3-phosphoethanolamine + Carboxylate (R07379, EC 3.1.1.4). Catalysed by phospholipase A1/A2: CLAM6_28170.
- (S)-2-Aminobutanoate <=> 2-Oxobutanoate. (S)-2-Aminobutanoate + 2-Oxoglutarate <=> 2-Oxobutanoate + L-Glutamate (R10991, EC 2.6.1.42). Catalysed by branched-chain amino acid aminotransferase: ilvE.
- (S)-2-Aminobutanoate <=> gamma-L-Glutamyl-L-2-aminobutyrate. ATP + L-Glutamate + (S)-2-Aminobutanoate <=> ADP + Orthophosphate + gamma-L-Glutamyl-L-2-aminobutyrate (R10993, EC 6.3.2.2). Catalysed by glutamate---cysteine ligase: gshA.
- gamma-L-Glutamyl-L-2-aminobutyrate <=> Ophthalmate. ATP + gamma-L-Glutamyl-L-2-aminobutyrate + Glycine <=> ADP + Orthophosphate + Ophthalmate (R10994, EC 6.3.2.3). Catalysed by glutathione synthase: gshB.
- Oxamate <=> Oxalate. Oxamate + H2O <=> Oxalate + Ammonia (R11617, EC 3.5.1.126). Catalysed by oxamate amidohydrolase: CLAM6_15970.
- H. pylori KDO2-lipid IVA <=> Stearoyl-KDO2-lipid IVA. Octadecanoyl-[acyl-carrier protein] + H. pylori KDO2-lipid IVA <=> Stearoyl-KDO2-lipid IVA + Acyl-carrier protein (R12193, EC 2.3.1.-). Catalysed by Kdo2-lipid IVA lauroyltransferase/acyltransferase: htrB_1, htrB_2.
- Acyl-[acyl-carrier protein] <=> Acyl phosphate. Acyl-[acyl-carrier protein] + Orthophosphate <=> Acyl phosphate + Acyl-carrier protein (R12240, EC 2.3.1.274). Catalysed by phosphate acyltransferase: plsX (CLAM6_08900).
- D-Cysteate <=> Pyruvate. D-Cysteate + H2O <=> Pyruvate + HSO3- + Ammonia (R13759). Catalysed by L-cysteate sulfo-lyase: CLAM6_15010.
- Acyl-[acyl-carrier protein] + Malonyl-[acyl-carrier protein] <=> 3-Oxoacyl-[acyl-carrier protein] + CO2 + Acyl-carrier protein (R02768, EC 2.3.1.179, 2.3.1.41). Catalysed by 3-oxoacyl-[acyl-carrier-protein] synthase I: CLAM6_27500, fabB; 3-oxoacyl-[acyl-carrier-protein] synthase II: fabF_1, fabF_2.

Other genes on the map
- CLAM6_03150: cytochrome c oxidase, cbb3-type subunit I [K00404; EC 7.1.1.9]
- ccoO1 (CLAM6_03140): cbb3-type cytochrome c oxidase subunit II [K00405]
- CLAM6_07120: ubiquinol-cytochrome c reductase iron-sulfur subunit [K00411; EC 7.1.1.8]
- CLAM6_07130: cytochrome b [K00412]
- CLAM6_07140: cytochrome c [K00413]
- atpB_1 (CLAM6_20060): ATP synthase subunit a [K02108]
- atpB_2 (CLAM6_34680): ATP synthase subunit a [K02108]
- atpF_1 (CLAM6_20080): ATP synthase subunit b [K02109]
- atpF_2 (CLAM6_34660): ATP synthase subunit b [K02109]
- atpE_1 (CLAM6_20070): ATP synthase subunit c [K02110]
- atpE_2 (CLAM6_34670): ATP synthase subunit c [K02110]
- CLAM6_20090: hypothetical protein [K02111; EC 7.1.2.2, 7.2.2.1]
- atpA (CLAM6_34640): ATP synthase subunit alpha [K02111; EC 7.1.2.2, 7.2.2.1]
- atpD2 (CLAM6_20020): ATP synthase subunit beta 2 [K02112; EC 7.1.2.2, 7.2.2.1]
- atpD (CLAM6_34620): ATP synthase subunit beta [K02112; EC 7.1.2.2, 7.2.2.1]
- atpH (CLAM6_34650): ATP synthase subunit delta [K02113]
- atpC2 (CLAM6_20030): ATP synthase epsilon chain 2 [K02114]
- atpC (CLAM6_34610): ATP synthase epsilon chain [K02114]
- CLAM6_20100: hypothetical protein [K02115]
- atpG (CLAM6_34630): ATP synthase gamma chain [K02115]
- ctaG (CLAM6_09590): cytochrome c oxidase assembly protein [K02258]
- coxA (CLAM6_09580): cytochrome c oxidase subunit 1 [K02274; EC 7.1.1.9]
- coxB (CLAM6_09570): cytochrome c oxidase subunit 2 [K02275; EC 7.1.1.9]
- coIII (CLAM6_09600): cytochrome c oxidase subunit III [K02276; EC 7.1.1.9]
- cyoC (CLAM6_04500): cytochrome o ubiquinol oxidase subunit III [K02299]
- CLAM6_04510: cytochrome o ubiquinol oxidase subunit IV [K02300]
- rfaF (CLAM6_00110): lipopolysaccharide heptosyltransferase II [K02843; EC 2.4.99.24]
- ftsI (CLAM6_07240): penicillin-binding protein 3 [K03587; EC 3.4.16.4]
- mtgA (CLAM6_04330): monofunctional biosynthetic peptidoglycan transglycosylase [K03814; EC 2.4.99.28]
- ndh (CLAM6_06210): NADH dehydrogenase [K03885; EC 1.6.5.9]
- ndH (CLAM6_14810): NADH dehydrogenase [K03885; EC 1.6.5.9]
- CLAM6_31130: penicillin-binding protein 1A [K05366; EC 2.4.99.28, 3.4.16.4]
- pbpA (CLAM6_08290): penicillin-binding protein 2 [K05515; EC 3.4.16.4]
- dacC (CLAM6_08330): D-Ala-D-Ala carboxypeptidase [K07258; EC 3.4.16.4]
- dacB (CLAM6_30680): peptidase M15 [K07259; EC 3.4.16.4, 3.4.21.-]
- CLAM6_19090: N-acylglucosamine 2-epimerase [K29027; EC 5.3.1.7]
- CLAM6_02290: hypothetical protein [K29029; EC 5.3.2.2]

Modules complete in this genome
- Valine/isoleucine biosynthesis, pyruvate => valine / 2-oxobutanoate => isoleucine (M00019)
- Serine biosynthesis, glycerate-3P => serine (M00020)
- Cysteine biosynthesis, serine => cysteine (M00021)
- Shikimate pathway, phosphoenolpyruvate + erythrose-4P => chorismate (M00022)
- Tryptophan biosynthesis, chorismate => tryptophan (M00023)
- Riboflavin biosynthesis, plants and bacteria, GTP => riboflavin/FMN/FAD (M00125)
- Tetrahydrofolate biosynthesis, GTP => THF (M00126)
- Histidine biosynthesis, PRPP => histidine (M00026)
- Pyrimidine degradation, uracil => beta-alanine, thymine => 3-aminoisobutanoate (M00046)
- De novo purine biosynthesis, PRPP + glutamine => IMP (M00048)
- Adenine ribonucleotide biosynthesis, IMP => ADP,ATP (M00049)
- Guanine ribonucleotide biosynthesis, IMP => GDP,GTP (M00050)
- Pyrimidine ribonucleotide biosynthesis, UMP => UDP/UTP,CDP/CTP (M00052)
- Ectoine biosynthesis, aspartate => ectoine (M00033)
- Deoxyribonucleotide biosynthesis, ADP/GDP/CDP/UDP => dATP/dGTP/dCTP/dUTP (M00053)
- Leucine degradation, leucine => acetoacetate + acetyl-CoA (M00036)
- beta-Oxidation, acyl-CoA synthesis (M00086)
- CMP-KDO biosynthesis, ribulose-5P => CMP-KDO (M00063)
- ADP-LDmanHep biosynthesis, sedoheptulose-7P => ADP-LDmanHep (M00064)
- Succinate dehydrogenase, prokaryotes (M00149)
- Citrate cycle, first carbon oxidation, oxaloacetate => 2-oxoglutarate (M00010)
- Citrate cycle, second carbon oxidation, 2-oxoglutarate => oxaloacetate (M00011)
- Glycolysis, core module involving three-carbon compounds (M00002)
- Pentose phosphate pathway (Pentose phosphate cycle) (M00004)
- PRPP biosynthesis, ribose-5P => PRPP (M00005)
- Pentose phosphate pathway, oxidative phase, glucose-6P => ribulose-5P (M00006)
- Glycolysis (Embden-Meyerhof pathway), glucose => pyruvate (M00001)
- NAD biosynthesis, aspartate => quinolinate => NAD (M00115)
- Ubiquinone biosynthesis, prokaryotes, chorismate (+ polyprenyl-PP) => ubiquinol (M00117)
- Glutathione biosynthesis, glutamate => glutathione (M00118)
- Pantothenate biosynthesis, valine/L-aspartate => pantothenate (M00119)
- Pentose phosphate pathway, non-oxidative phase, fructose-6P => ribose-5P (M00007)
- Entner-Doudoroff pathway, glucose-6P => glyceraldehyde-3P + pyruvate (M00008)
- Citrate cycle (TCA cycle, Krebs cycle) (M00009)
- Proline biosynthesis, glutamate => proline (M00015)
- Lysine biosynthesis, succinyl-DAP pathway, aspartate => lysine (M00016)
- Threonine biosynthesis, aspartate => homoserine => threonine (M00018)
- Coenzyme A biosynthesis, pantothenate => CoA (M00120)
- Heme biosynthesis, plants and bacteria, glutamate => heme (M00121)
- Biotin biosynthesis, pimeloyl-ACP/CoA => biotin (M00123)
- Pyridoxal phosphate biosynthesis, erythrose-4P => pyridoxal-P (M00124)
- Cytochrome bc1 complex respiratory unit (M00151)
- Cytochrome c oxidase, prokaryotes (M00155)
- UDP-Glc biosynthesis, Glc => UDP-Glc (M00549)
- Galactonate degradation, De Ley-Doudoroff pathway, galactonate => glycerate-3P (M00552)
- Betaine biosynthesis, choline => betaine (M00555)
- Glycine cleavage system (M00621)
- Cytochrome o ubiquinol oxidase (M00417)
- Isoleucine biosynthesis, threonine => 2-oxobutanoate => isoleucine (M00570)
- Pimeloyl-ACP biosynthesis, BioC-BioH pathway, malonyl-ACP => pimeloyl-ACP (M00572)
- F-type ATPase, prokaryotes and chloroplasts (M00157)
- Leucine biosynthesis, 2-oxoisovalerate => 2-oxoisocaproate (M00432)
- Fatty acid biosynthesis, initiation (M00082)
- Fatty acid biosynthesis, elongation (M00083)
- Pyruvate oxidation, pyruvate => acetyl-CoA (M00307)
- beta-Oxidation (M00087)
- Phosphatidylcholine (PC) biosynthesis, PE => PC (M00091)
- Phosphatidylethanolamine (PE) biosynthesis, PA => PS => PE (M00093)
- Arginine biosynthesis, ornithine => arginine (M00844)
- Siroheme biosynthesis, glutamyl-tRNA => siroheme (M00846)
- dTDP-L-Rha biosynthesis, Glc-1P => dTDP-L-Rha (M00793)
- Arginine succinyltransferase pathway, arginine => glutamate (M00879)
- Lipoic acid biosynthesis, plants and bacteria, octanoyl-ACP => dihydrolipoyl-E2/H (M00881)
- Molybdenum cofactor biosynthesis, GTP => molybdenum cofactor (M00880)
- Pyrimidine deoxyribonucleotide biosynthesis, UDP => dTTP (M00938)
- Betaine degradation, bacteria, betaine => pyruvate (M00975)
- Hydroxyproline degradation, trans-4-hydroxy-L-proline => 2-oxoglutarate (M00948)
- Proline degradation, proline => glutamate (M00970)
- Guanine ribonucleotide degradation, GMP => Urate (M00959)
- UDP-GlcNAc biosynthesis, prokaryotes, Fru-6P => UDP-GlcNAc (M00909)
- Adenine ribonucleotide degradation, AMP => Urate (M00958)
- Ectoine degradation, ectoine => aspartate (M00919)
- Thiamine salvage pathway, HMP/HET => TMP (M00899)
- UDP-MurNAc biosynthesis, Fru-6P => UDP-MurNAc (M00995)
- GDP-L-Fuc biosynthesis, GDP-Man => GDP-L-Fuc (M01016)
- UDP-GlcA/GalA biosynthesis, UDP-Glc => UDP-GlcA => UDP-GalA (M00999)
- Dimethylsulfoniopropionate (DMSP) degradation, cleavage pathway, DMSP => acetyl-CoA (M00991)
- UDP-ManNAcA biosynthesis, UDP-GlcNAc => UDP-ManNAcA (M01014)
- UDP-MurNAc biosynthesis, anhMurNAc => UDP-MurNAc (M00996)
- Methylcitrate cycle (M00982)

Related pathways
- Glycolysis / Gluconeogenesis; Citrate cycle (TCA cycle); Pentose phosphate pathway; Pentose and glucuronate interconversions; Fructose and mannose metabolism; Galactose metabolism; Ascorbate and aldarate metabolism; Fatty acid biosynthesis; Fatty acid degradation; Ubiquinone and other terpenoid-quinone biosynthesis; Oxidative phosphorylation; Arginine biosynthesis; Purine metabolism; Pyrimidine metabolism; Alanine, aspartate and glutamate metabolism; Glycine, serine and threonine metabolism; Monobactam biosynthesis; Cysteine and methionine metabolism; Valine, leucine and isoleucine degradation; Valine, leucine and isoleucine biosynthesis; Lysine biosynthesis; Lysine degradation; Arginine and proline metabolism; Carbapenem biosynthesis; Histidine metabolism; Tyrosine metabolism; Phenylalanine metabolism; Chlorocyclohexane and chlorobenzene degradation; Benzoate degradation; Fluorobenzoate degradation; Tryptophan metabolism; Phenylalanine, tyrosine and tryptophan biosynthesis; Novobiocin biosynthesis; beta-Alanine metabolism; Taurine and hypotaurine metabolism; Phosphonate and phosphinate metabolism; Selenocompound metabolism; Cyanoamino acid metabolism; D-Amino acid metabolism; Glutathione metabolism; Starch and sucrose metabolism; Amino sugar and nucleotide sugar metabolism; Streptomycin biosynthesis; Polyketide sugar unit biosynthesis; Acarbose and validamycin biosynthesis; Lipopolysaccharide biosynthesis; O-Antigen nucleotide sugar biosynthesis; Exopolysaccharide biosynthesis; Peptidoglycan biosynthesis; Teichoic acid biosynthesis; Glycerolipid metabolism; Inositol phosphate metabolism; Glycerophospholipid metabolism; Ether lipid metabolism; alpha-Linolenic acid metabolism; Sphingolipid metabolism; Pyruvate metabolism; Xylene degradation; Toluene degradation; Chloroalkane and chloroalkene degradation; Naphthalene degradation; Aminobenzoate degradation; Glyoxylate and dicarboxylate metabolism; Nitrotoluene degradation; Propanoate metabolism; Styrene degradation; Butanoate metabolism; C5-Branched dibasic acid metabolism; One carbon pool by folate; Methane metabolism; Carbon fixation by Calvin cycle; Other carbon fixation pathways; Thiamine metabolism; Riboflavin metabolism; Vitamin B6 metabolism; Nicotinate and nicotinamide metabolism; Pantothenate and CoA biosynthesis; Biotin metabolism; Lipoic acid metabolism; Folate biosynthesis; Atrazine degradation; Porphyrin metabolism; Terpenoid backbone biosynthesis; Limonene degradation; Pinene, camphor and geraniol degradation; Nitrogen metabolism; Sulfur metabolism; Caprolactam degradation; Biosynthesis of various plant secondary metabolites; Biosynthesis of unsaturated fatty acids
